allOutput (diCenzo-GC/S_meliloti_pSymA_swapping): Citrate cycle (TCA cycle)
Organism: an organism or community that the file does not name
12 reactions and 11 genes.
The model file names no subsystems; reactions are grouped by the subsystem or pathway that their identifiers have in BiGG, VMH, KEGG or MetaCyc, so a group may be only a fragment of its pathway.

1. Pyruvate:carbon-dioxide ligase (ADP-forming) (rxn00250_c0), EC 6.4.1.1
   ATP + Pyruvate + H2CO3 <-> H+ + Phosphate + ADP + Oxaloacetate  (cytosol)
   Genes: Annotation_Ak83.CDS.14082

2. (S)-malate:NAD+ oxidoreductase (rxn00248_c0), EC 1.1.1.299, 1.1.1.37
   NAD + L-Malate <-> NADH + H+ + Oxaloacetate  (cytosol)
   Genes: Annotation_Ak83.CDS.13917 or (Annotation_Ak83.CDS.11586)

3. Citrate oxaloacetate-lyase ((pro-3S)-CH2COO- -> acetyl-CoA) (rxn00256_c0), EC 2.3.3.1, 2.3.3.16, 2.3.3.3
   H2O + Acetyl-CoA + Oxaloacetate -> CoA + H+ + Citrate  (cytosol)
   Genes: Annotation_Ak83.CDS.12129

4. citrate hydro-lyase (rxn00974_c0), EC 4.2.1.3, 4.2.1.4
   Citrate <-> H2O + cis-Aconitate  (cytosol)
   Genes: Annotation_Ak83.CDS.14035

5. isocitrate hydro-lyase (rxn01388_c0), EC 4.2.1.3
   Isocitrate <-> H2O + cis-Aconitate  (cytosol)
   Genes: Annotation_Ak83.CDS.14035

6. Succinate:CoA ligase (ADP-forming) (rxn00285_c0), EC 6.2.1.5
   CoA + ATP + Succinate <-> Phosphate + ADP + Succinyl-CoA  (cytosol)
   Genes: Annotation_Ak83.CDS.13916 and Annotation_Ak83.CDS.13915

7. succinyl-CoA:enzyme N6-(dihydrolipoyl)lysine S-succinyltransferase (rxn01872_c0), EC 2.3.1.61
   Succinyl-CoA + Dihydrolipoamide <-> CoA + S-Succinyldihydrolipoamide  (cytosol)
   Genes: Annotation_Ak83.CDS.13913 and Annotation_Ak83.CDS.13914

8. (S)-Malate hydro-lyase (rxn00799_c0), EC 4.2.1.2
   L-Malate <-> H2O + Fumarate  (cytosol)
   Genes: Annotation_Ak83.CDS.12581

9. Isocitrate:NADP+ oxidoreductase (decarboxylating) (rxn01387_c0), EC 1.1.1.42
   NADP + Isocitrate <-> NADPH + H+ + Oxalosuccinate  (cytosol)
   Genes: Annotation_Ak83.CDS.12515

10. Oxalosuccinate:NADP+ oxidoreductase (decarboxylating) (rxn00199_c0), EC 1.1.1.42, 4.1.1.-
   H+ + Oxalosuccinate -> CO2 + 2-Oxoglutarate  (cytosol)
   Genes: Annotation_Ak83.CDS.12515

11. 2-Oxoglutarate:Thiamin diphosphate 2-oxidoreductase(decarboxylating (rxn00441_c0), EC 1.2.4.2
   TPP + H+ + 2-Oxoglutarate -> CO2 + 3-Carboxy-1-hydroxypropyl-ThPP  (cytosol)
   Genes: Annotation_Ak83.CDS.13914

12. 3-Carboxy-1-hydroxypropyl-ThPP:lipoamde (rxn02376_c0), EC 1.2.4.2
   3-Carboxy-1-hydroxypropyl-ThPP + Lipoamide -> TPP + S-Succinyldihydrolipoamide  (cytosol)
   Genes: Annotation_Ak83.CDS.13914